AGORA2 Salmonella enterica subsp enterica serovar Enteritidis str 629164 37: Glutathione metabolism
Organism: Salmonella enterica subsp enterica serovar Enteritidis str 629164 37
8 reactions and 12 genes.

1. (5-Glutamyl)-peptide:amino-acid 5-glutamyltransferase (5GLUP5T1), EC 2.3.2.2
   L-3-Cyanoalanine + L-glutamate + proton <-> gamma-Glutamyl-beta-cyanoalanine + Water  (cytosol)
   Genes: SEEE6437_RS25780

2. (5-Glutamyl)-peptide:amino-acid 5-glutamyltransferase (5GLUP5T2), EC 2.3.2.2
   L-3-Cyanoalanine + L-glutamate + 2 proton -> gamma-Glutamyl-3-aminopropiononitrile + Carbon dioxide + Water  (cytosol)
   Genes: SEEE6437_RS25780

3. Alanyl Aminopeptidase (Cys-Gly) (AMPTASECG), EC 3.4.11.1, 3.4.11.2, 3.4.11.23, 3.4.13.-, 3.4.13.18
   L-cysteinylglycine + Water -> L-cysteine + Glycine  (cytosol)
   Genes: SEEE6437_RS34715 or SEEE6437_RS37910 or SEEE6437_RS45680 or SEEE6437_RS31200 or SEEE6437_RS33295 or SEEE6437_RS24045 or (SEEE6437_RS33295 or SEEE6437_RS26375)

4. Gamma-Glutamylcysteine Synthetase (GLUCYS), EC 6.3.2.2
   ATP + L-cysteine + L-glutamate -> ADP + gamma-L-Glutamyl-L-cysteine + proton + hydrogenphosphate  (cytosol)
   Genes: SEEE6437_RS43530

5. Glutathione Synthetase (GTHS), EC 6.3.2.3
   ATP + gamma-L-Glutamyl-L-cysteine + Glycine -> ADP + Reduced glutathione + proton + hydrogenphosphate  (cytosol)
   Genes: SEEE6437_RS36250

6. Glutathione Peroxidase (GTHP), EC 1.11.1.9
   2 Reduced glutathione + Hydrogen peroxide -> Oxidized glutathione + 2 Water  (cytosol)
   Genes: SEEE6437_RS29920

7. glutathione disulfide reductase (GTHRD), EC 1.8.1.7
   2 Reduced glutathione + Nicotinamide adenine dinucleotide phosphate <-> Oxidized glutathione + proton + Nicotinamide adenine dinucleotide phosphate - reduced  (cytosol)
   Genes: SEEE6437_RS25555

8. Gamma-glutamyltransferase (GGTA), EC 2.3.2.2
   L-cysteinylglycine + L-glutamate -> Reduced glutathione + Water  (cytosol)
   Genes: SEEE6437_RS25780